Vitamin B2 metabolism in Enterococcus faecalis TX4244
Subsystem of AGORA2 Enterococcus faecalis TX4244, a genome-scale metabolic model of Enterococcus faecalis TX4244, version 2.01. It holds 8 reactions and 13 genes.

1. diaminohydroxyphosphoribosylaminopyrimidine deaminase, EC 3.5.4.26
   2,5-Diamino-6-hydroxy-4-(5-phosphoribosylamino)-pyrimidine + Water + proton => 5-Amino-6-(5-phosphoribosylamino)uracil + Ammonium  (cytosol)
   Genes: WP_002394712.1

2. Ferroxidase, EC 1.16.3.1
   4 Fe2+ + 4 proton + O2 => 4 Fe3+ + 2 Water  (cytosol)
   Genes: HMPREF9497_RS16375

3. GTP diphosphokinase, EC 2.7.6.5
   ATP + GTP => AMP + Guanosine 3-diphosphate 5-triphosphate + proton  (cytosol)
   Genes: HMPREF9497_RS12450 or (WP_002366884.1 or WP_002356484.1 or HMPREF9497_RS05655)

4. 5-Nucleotidase (dTMP), EC 3.1.3.35, 3.1.3.5, 3.1.3.89
   Water + NMN => hydrogenphosphate + N-Ribosylnicotinamide  (cytosol)
   Genes: HMPREF9497_RS03540 or WP_002394049.1

5. pyrimidine phosphatase, EC 3.1.3.-
   5-Amino-6-(5-phosphoribitylamino)uracil + Water => 4-(1-D-Ribitylamino)-5-aminouracil + hydrogenphosphate  (cytosol)
   Genes: 749494.3.1096.peg

6. Riboflavin Kinase, EC 2.7.1.26
   ATP + Riboflavin => ADP + FMN + proton  (cytosol)
   Genes: 749494.3.1218_17_19.peg

7. FMN Adenylyltransferase, EC 2.7.7.2
   ATP + FMN + proton => Flavin adenine dinucleotide oxidized + Diphosphate  (cytosol)
   Genes: 749494.3.1218_17_19.peg

8. FMN reductase, EC 1.5.1.29
   FMN + proton + Nicotinamide adenine dinucleotide - reduced => Reduced FMN + Nicotinamide adenine dinucleotide  (cytosol)
   Genes: WP_002366518.1 or WP_002394368.1 or WP_002357432.1